Homo sapiens (SystemsBioinformatics/ecmtool): NAD Metabolism
Organism: Homo sapiens
11 reactions and 7 genes.

1. NAD kinase, EC 2.7.1.23
   ATP C10H12N5O13P3 + NAD+ => ADP C10H12N5O10P2 + H+ + NADP+  (cytosol)
   Genes: NADK [Nadk_AT1]
   Rhea 18629, 18630; KEGG R00104; MetaNetX MNXR101882

2. NADP nucleosidase, EC 3.2.2.6
   H2O + NADP+ => ADPribose 2'-phosphate + H+ + Nicotinamide  (cytosol)
   MetaNetX MNXR101895

3. Purine nucleoside phosphorylase, EC 2.4.2.-, 2.4.2.1
   Phosphate + N Ribosylnicotinamide C11H15N2O5 <=> H+ + Nicotinamide + Alpha-D-Ribose 1-phosphate  (cytosol)
   Genes: ZNF384 [Np_AT1]
   KEGG R02294; MetaNetX MNXR103048

4. Nucleotide phosphatase, EC 2.4.2.1
   H+ + Nicotinate + Alpha-D-Ribose 1-phosphate => Nicotinate D-ribonucleoside + Phosphate  (cytosol)
   Genes: ZNF384 [Np_AT1]
   KEGG R02295; MetaNetX MNXR102011

5. Nicotinate D-ribonucleotide synthase (ATP), EC 2.7.1.173
   ATP C10H12N5O13P3 + Nicotinate D-ribonucleoside => ADP C10H12N5O10P2 + H+ + Nicotinate D-ribonucleotide  (cytosol)
   Rhea 25568, 25569; KEGG R03347; MetaNetX MNXR101960

6. Nicotinate-nucleotide adenylyltransferase, EC 2.7.7.1, 2.7.7.18
   ATP C10H12N5O13P3 + H+ + Nicotinate D-ribonucleotide <=> Deamino-NAD+ + Diphosphate  (cytosol)
   Genes: NMNAT3 [Nmnat3_AT1]
   Rhea 22860, 22861; KEGG R03005; MetaNetX MNXR101978

7. Nicotinate-mononucleotide adenylyltransferase, EC 6.3.5.1
   ATP C10H12N5O13P3 + Deamino-NAD+ + L-Glutamine + H2O => AMP C10H12N5O7P + L-Glutamate + H+ + NAD+ + Diphosphate  (cytosol)
   Genes: NADSYN1 [Nadsyn1_AT1]
   Rhea 24384, 24385; KEGG R00257; MetaNetX MNXR97678

8. 5'-nucleotidase, EC 3.1.3.-, 3.1.3.5
   H2O + Nicotinate D-ribonucleotide => Nicotinate D-ribonucleoside + Phosphate  (cytosol)
   Genes: NT5C2 [Nt5C2_AT1]
   Rhea 30935, 30936; KEGG R03346; MetaNetX MNXR102027

9. Nicotinamide-nucleotide adenylyltransferase, EC 2.7.7.1, 2.7.7.18
   ATP C10H12N5O13P3 + H+ + NMN C11H14N2O8P <=> NAD+ + Diphosphate  (cytosol)
   Genes: NMNAT3 [Nmnat3_AT1]
   Rhea 21360, 21361; KEGG R00137; MetaNetX MNXR95841

10. Nicotinamide ribonucleotide phosphohydrolase, EC 3.1.3.-, 3.1.3.5
   H2O + NMN C11H14N2O8P => Phosphate + N Ribosylnicotinamide C11H15N2O5  (cytosol)
   Genes: NT5C [Nt5C_AT1]
   Rhea 30815, 30816; KEGG R02323; MetaNetX MNXR101970

11. Ribosylnicotinamide kinase, EC 2.7.1.22
   ATP C10H12N5O13P3 + N Ribosylnicotinamide C11H15N2O5 => ADP C10H12N5O10P2 + H+ + NMN C11H14N2O8P  (cytosol)
   Genes: NMRK1 [Nrk1_AT1]
   Rhea 14017, 14018; KEGG R02324; MetaNetX MNXR104069

Genes: NADK, NADSYN1, NMNAT3, ZNF384, NT5C2, NT5C, NMRK1